Pentose and glucuronate interconversions - Coxiella burnetii CbuG_Q212
KEGG pathway cbg00040
Organism: Coxiella burnetii CbuG_Q212 (Prokaryotes > Bacteria > other Gammaproteobacteria > Coxiella)
Projected from a reference pathway through KEGG orthologs, so not all of it need apply to this organism.
Class: Metabolism > Carbohydrate metabolism

Reactions
* UDP-glucose <=> UDP-glucuronate. UDP-glucose + H2O + 2 NAD+ <=> UDP-glucuronate + 2 NADH + 2 H+ (R00286, EC 1.1.1.22). Catalysed by UDPglucose 6-dehydrogenase: ugd (CbuG_1155), CbuG_1323.
* D-Glucuronate <=> L-Gulonate. L-Gulonate + NADP+ <=> D-Glucuronate + NADPH + H+ (R01481, EC 1.1.1.2). Catalysed by alcohol dehydrogenase (NADP+): CbuG_1847.
* D-Glucose 1-phosphate => UDP-glucose. UTP + D-Glucose 1-phosphate <=> Diphosphate + UDP-glucose (R00289, EC 2.7.7.9). Catalysed by UTP--glucose-1-phosphate uridylyltransferase: galU (CbuG_1152).
* D-Mannonate <=> 2-Dehydro-3-deoxy-D-gluconate. D-Mannonate <=> 2-Dehydro-3-deoxy-D-gluconate + H2O (R05606, EC 4.2.1.8). Catalysed by mannonate dehydratase: rspA (CbuG_0734).
* D-Xylose <=> D-Xylulose (R01432, EC 5.3.1.5). Catalysed by xylose isomerase: xylA (CbuG_1662).
* D-Ribulose 5-phosphate <=> D-Xylulose 5-phosphate (R01529, EC 5.1.3.1). Catalysed by ribulose-phosphate 3-epimerase: rpe (CbuG_0247).
